Pelethosoma_merdigallinarum_corn_gapFilled_adapted (ParkinsonLab/Chicken_microbiome): LNT-DEGRADATION
Organism: an organism or community that the file does not name
7 reactions and 3 genes.
The model file names no subsystems; reactions are grouped by the subsystem or pathway that their identifiers have in BiGG, VMH, KEGG or MetaCyc, so a group may be only a fragment of its pathway.

reaction | equation | compartment | EC | gene rule | PMID
rxn05598_c0: ATP phosphohydrolase (disaccharide-importing) | H2O [cytosol] + ATP [cytosol] + LACT [extracellular space] → Phosphate [cytosol] + H+ [cytosol] + ADP [cytosol] + LACT [cytosol] | several | 3.6.3.18 | k141_310_4205_5260 | -
rxn05608_c0: ATP phosphohydrolase (disaccharide-importing) | H2O [cytosol] + ATP [cytosol] + Amylotriose [extracellular space] → Phosphate [cytosol] + H+ [cytosol] + ADP [cytosol] + Amylotriose [cytosol] | several | 7.5.2.1, 3.6.3.19 | k141_310_4205_5260 | -
rxn10833_c0: ATP phosphohydrolase (disaccharide-importing) | H2O [cytosol] + ATP [cytosol] + Maltoheptaose [extracellular space] → Phosphate [cytosol] + H+ [cytosol] + ADP [cytosol] + Maltoheptaose [cytosol] | several | 3.6.3.18, 7.5.2.2 | k141_310_4190_5116 | -
rxn10839_c0: ATP phosphohydrolase (disaccharide-importing) | H2O [cytosol] + ATP [cytosol] + TRHL [extracellular space] → Phosphate [cytosol] + H+ [cytosol] + ADP [cytosol] + TRHL [cytosol] | several | 3.6.3.18 | k141_310_4205_5260 | -
rxn18552_c0: ATP phosphohydrolase (disaccharide-importing) | H2O [cytosol] + ATP [cytosol] + Stachyose [extracellular space] → Phosphate [cytosol] + H+ [cytosol] + ADP [cytosol] + Stachyose [cytosol] | several | 3.6.3.18 | k141_310_4199_5224 | -
rxn90005_c0: ATP phosphohydrolase (lbeta-lactose importing) | H2O [cytosol] + ATP [cytosol] + beta-Lactose [extracellular space] → Phosphate [cytosol] + H+ [cytosol] + ADP [cytosol] + beta-Lactose [cytosol] | several | 3.6.3.18, 7.5.2.2 | k141_310_4190_5116 | -
rxn90009_c0: Lacto-N-biose ABC transporter | H2O [cytosol] + ATP [cytosol] + Lacto-N-biose [extracellular space] → Phosphate [cytosol] + H+ [cytosol] + ADP [cytosol] + Lacto-N-biose [cytosol] | several | 3.6.3.18, 7.5.2.2 | k141_310_4190_5116 | -